Pathway: Metabolic pathways - Myxine glutinosa (Atlantic hagfish) (part 2 of 2)
KEGG pathway mglt01100
Organism: Myxine glutinosa (Atlantic hagfish)
Genes are placed on KEGG's reference pathway by orthology. The organism may not use every step.
Only part of this genome's gene assignments is listed here.

[Further reactions]
Hexadecanoic acid <=> Palmitoyl-CoA. Palmitoyl-CoA + H2O <=> CoA + Hexadecanoic acid (R01274, EC 3.1.2.2, 3.1.2.22). Catalysed by palmitoyl-protein thioesterase: LOC137436705 (137436705); acyl-coenzyme A thioesterase 7: ACOT7 (137430405).
Retinal <=> Retinoate. Retinal + NAD+ + H2O <=> Retinoate + NADH + H+ (R02123, EC 1.2.1.36). Catalysed by retinal dehydrogenase: LOC137421011 (137421011).
Links Retinyl ester and 11-cis-Retinol. Retinyl ester + H2O <=> 11-cis-Retinol + Fatty acid (R08388, EC 3.1.1.64). Catalysed by retinoid isomerohydrolase / lutein isomerase: RPE65 (137425182).
Cholesterol <=> Cholesterol sulfate. Cholesterol + Sulfate <=> Cholesterol sulfate + H2O (R08941, EC 3.1.6.2). Catalysed by steryl-sulfatase: LOC137435545 (137435545).
Propanoyl-CoA <=> 2-Methylacetoacetyl-CoA. Propanoyl-CoA + Acetyl-CoA <=> CoA + 2-Methylacetoacetyl-CoA (R00927, EC 2.3.1.16). Catalysed by acetyl-CoA acyltransferase 2: ACAA2.
Glyoxylate <=> Glycolate. Glycolate + NADP+ <=> Glyoxylate + NADPH + H+ (R00465, EC 1.1.1.79). Catalysed by glyoxylate/hydroxypyruvate reductase: GRHPR.
Acetate <=> Acetyl adenylate. ATP + Acetate <=> Diphosphate + Acetyl adenylate (R00316, EC 6.2.1.1). Catalysed by acetyl-CoA synthetase: ACSS2.
Acetyl adenylate <=> Acetyl-CoA. Acetyl adenylate + CoA <=> AMP + Acetyl-CoA (R00236, EC 6.2.1.1). Catalysed by acetyl-CoA synthetase: ACSS2.
Acetaldehyde <=> Acetate. Acetaldehyde + NAD+ + H2O <=> Acetate + NADH + H+ (R00710, EC 1.2.1.3). Catalysed by aldehyde dehydrogenase family 9 member A1: ALDH9A1.
Pyruvate <=> Acetyl-CoA. Pyruvate + CoA + NAD+ <=> Acetyl-CoA + CO2 + NADH + H+ (R00209, EC 1.2.1.104). Catalysed by dihydrolipoyl dehydrogenase: DLD.
Phosphoenolpyruvate <=> Pyruvate. Nucleoside triphosphate + Pyruvate <=> NDP + Phosphoenolpyruvate (R02320, EC 2.7.1.40). Catalysed by pyruvate kinase: LOC137434426, LOC137436418.
2-Oxoglutarate <=> Succinyl-CoA. 2-Oxoglutarate + CoA + NAD+ <=> Succinyl-CoA + CO2 + NADH + H+ (R08549, EC 1.2.1.105). Catalysed by dihydrolipoyl dehydrogenase: DLD.
(S)-3-Hydroxyisobutyrate <=> (S)-Methylmalonate semialdehyde. (S)-3-Hydroxyisobutyrate + NAD+ <=> (S)-Methylmalonate semialdehyde + NADH + H+ (R05066, EC 1.1.1.31). Catalysed by 3-hydroxyisobutyrate dehydrogenase: HIBADH (137415660).
(S)-Methylmalonate semialdehyde <=> Methylmalonate. (S)-Methylmalonate semialdehyde + NAD+ + H2O <=> Methylmalonate + NADH + H+ (R03869, EC 1.2.1.3). Catalysed by aldehyde dehydrogenase family 9 member A1: ALDH9A1.
(9Z,12Z,15Z)-Octadecatrienoic acid <=> Phosphatidylcholine. Phosphatidylcholine + H2O <=> 1-Acyl-sn-glycero-3-phosphocholine + (9Z,12Z,15Z)-Octadecatrienoic acid (R07859, EC 3.1.1.4). Catalysed by secretory phospholipase A2: PLA2G12B (137433056).
GDP <=> GTP. GTP + Pyruvate <=> GDP + Phosphoenolpyruvate (R00430, EC 2.7.1.40). Catalysed by pyruvate kinase: LOC137434426, LOC137436418.
3',5'-Cyclic GMP <=> GMP. 3',5'-Cyclic GMP + H2O <=> GMP (R01234, EC 3.1.4.17, 3.1.4.35). Catalysed by retinal rod rhodopsin-sensitive cGMP 3',5'-cyclic phosphodiesterase subunit delta: PDE6D (137429852).
Guanine <=> GMP. GMP + Diphosphate <=> Guanine + 5-Phospho-alpha-D-ribose 1-diphosphate (R01229, EC 2.4.2.8). Catalysed by hypoxanthine phosphoribosyltransferase: HPRT1 (137437521).
Xanthine <=> Xanthosine 5'-phosphate. Xanthosine 5'-phosphate + Diphosphate <=> Xanthine + 5-Phospho-alpha-D-ribose 1-diphosphate (R02142, EC 2.4.2.8). Catalysed by hypoxanthine phosphoribosyltransferase: HPRT1.
Xanthosine 5'-phosphate <=> Xanthosine. Xanthosine 5'-phosphate + H2O <=> Xanthosine + Orthophosphate (R02719, EC 3.1.3.5). Catalysed by 5'-nucleotidase: LOC137420791, NT5C, LOC137423655, LOC137429536.
1,7-Dimethylxanthine <=> 1,7-Dimethyluric acid. 1,7-Dimethylxanthine + Oxygen + H2O <=> 1,7-Dimethyluric acid + Hydrogen peroxide (R07977, EC 1.17.3.2). Catalysed by xanthine dehydrogenase/oxidase: LOC137432197, LOC144893223.
Deoxyguanosine <=> dGMP. dGMP + H2O <=> Deoxyguanosine + Orthophosphate (R01968, EC 3.1.3.5). Catalysed by 5'-nucleotidase: LOC137420791, NT5C, LOC137423655, LOC137429536.
5,10-Methylenetetrahydrofolate <=> 5-Methyltetrahydrofolate. 5-Methyltetrahydrofolate + NADP+ <=> 5,10-Methylenetetrahydrofolate + NADPH + H+ (R01224, EC 1.5.1.53). Catalysed by methylenetetrahydrofolate reductase (NADPH): MTHFR (137415085).
dATP <=> dADP. dATP + Pyruvate <=> dADP + Phosphoenolpyruvate (R01138, EC 2.7.1.40). Catalysed by pyruvate kinase: LOC137434426, LOC137436418.
dAMP <=> Deoxyadenosine. dAMP + H2O <=> Deoxyadenosine + Orthophosphate (R02088, EC 3.1.3.5). Catalysed by 5'-nucleotidase: LOC137420791, NT5C, LOC137423655, LOC137429536.
IMP <=> Hypoxanthine. IMP + Diphosphate <=> Hypoxanthine + 5-Phospho-alpha-D-ribose 1-diphosphate (R01132, EC 2.4.2.8). Catalysed by hypoxanthine phosphoribosyltransferase: HPRT1.
IMP <=> GMP. IMP + Ammonia + NADP+ <=> GMP + NADPH + H+ (R01134, EC 1.7.1.7). Catalysed by GMP reductase: LOC137410938 (137410938), LOC137421260 (137421260).
3-Methyl-2-oxobutanoic acid <=> [Dihydrolipoyllysine-residue (2-methylpropanoyl)transferase] S-(2-methylpropanoyl)dihydrolipoyllysine. 3-Methyl-2-oxobutanoic acid + Enzyme N6-(lipoyl)lysine <=> [Dihydrolipoyllysine-residue (2-methylpropanoyl)transferase] S-(2-methylpropanoyl)dihydrolipoyllysine + CO2 (R01701, EC 1.2.4.4). Catalysed by 2-oxoisovalerate dehydrogenase E1 component subunit alpha: BCKDHA.
2-Oxobutanoate <=> 2-(alpha-Hydroxypropyl)thiamine diphosphate. 2-Oxobutanoate + Thiamin diphosphate <=> 2-(alpha-Hydroxypropyl)thiamine diphosphate + CO2 (R10996, EC 1.2.4.4). Catalysed by 2-oxoisovalerate dehydrogenase E1 component subunit alpha: BCKDHA.
2-(alpha-Hydroxypropyl)thiamine diphosphate <=> Enzyme N6-(S-propyldihydrolipoyl)lysine. 2-(alpha-Hydroxypropyl)thiamine diphosphate + Enzyme N6-(lipoyl)lysine <=> Enzyme N6-(S-propyldihydrolipoyl)lysine + Thiamin diphosphate (R10997, EC 1.2.4.4). Catalysed by 2-oxoisovalerate dehydrogenase E1 component subunit alpha: BCKDHA.
(S)-3-Methyl-2-oxopentanoic acid <=> [Dihydrolipoyllysine-residue (2-methylpropanoyl)transferase] S-(2-methylbutanoyl)dihydrolipoyllysine. (S)-3-Methyl-2-oxopentanoic acid + Enzyme N6-(lipoyl)lysine <=> [Dihydrolipoyllysine-residue (2-methylpropanoyl)transferase] S-(2-methylbutanoyl)dihydrolipoyllysine + CO2 (R04225, EC 1.2.4.4). Catalysed by 2-oxoisovalerate dehydrogenase E1 component subunit alpha: BCKDHA.
CMP <=> Cytidine. CMP + H2O <=> Cytidine + Orthophosphate (R00511, EC 3.1.3.5). Catalysed by 5'-nucleotidase: LOC137420791, NT5C, LOC137423655, LOC137429536.
CMP <=> Cytidine. ATP + Cytidine <=> ADP + CMP (R00513, EC 2.7.1.48). Catalysed by uridine kinase: UCK2 (137432807), UCKL1 (137438858).
CMP <=> Cytidine. UTP + Cytidine <=> UDP + CMP (R00516). Catalysed by uridine kinase: UCK2, UCKL1.
CMP <=> Cytidine. GTP + Cytidine <=> GDP + CMP (R00517, EC 2.7.1.48). Catalysed by uridine kinase: UCK2, UCKL1.
CMP <=> Cytidine. dATP + Cytidine <=> dADP + CMP (R01548). Catalysed by uridine kinase: UCK2, UCKL1.
CMP <=> Cytidine. dGTP + Cytidine <=> dGDP + CMP (R02091). Catalysed by uridine kinase: UCK2, UCKL1.
CMP <=> Cytidine. dCTP + Cytidine <=> dCDP + CMP (R02371). Catalysed by uridine kinase: UCK2, UCKL1.
CMP <=> Cytidine. dUTP + Cytidine <=> dUDP + CMP (R02372). Catalysed by uridine kinase: UCK2, UCKL1.
L-Serine <=> L-Cysteine. L-Serine + Hydrogen sulfide <=> L-Cysteine + H2O (R00891, EC 4.2.1.22). Catalysed by cystathionine beta-synthase: LOC137430957.
alpha-D-Ribose 1-phosphate <=> D-Ribose 5-phosphate (R01057, EC 5.4.2.2). Catalysed by phosphoglucomutase: PGM1.
UMP <=> Uridine. UMP + H2O <=> Uridine + Orthophosphate (R00963, EC 3.1.3.5). Catalysed by 5'-nucleotidase: LOC137420791, NT5C, LOC137423655, LOC137429536.
UMP <=> Uridine. UTP + Uridine <=> UDP + UMP (R00967). Catalysed by uridine kinase: UCK2, UCKL1.
UMP <=> Uridine. GTP + Uridine <=> GDP + UMP (R00968, EC 2.7.1.48). Catalysed by uridine kinase: UCK2, UCKL1.
UMP <=> Uridine. ITP + Uridine <=> IDP + UMP (R00970). Catalysed by uridine kinase: UCK2, UCKL1.
UMP <=> Uridine. dGTP + Uridine <=> dGDP + UMP (R01880). Catalysed by uridine kinase: UCK2, UCKL1.
UMP <=> Uridine. dTTP + Uridine <=> dTDP + UMP (R02097). Catalysed by uridine kinase: UCK2, UCKL1.
UMP <=> Uridine. dCTP + Uridine <=> dCDP + UMP (R02327). Catalysed by uridine kinase: UCK2, UCKL1.
UMP <=> Uridine. dUTP + Uridine <=> dUDP + UMP (R02332). Catalysed by uridine kinase: UCK2, UCKL1.
1-Phosphatidyl-D-myo-inositol <=> Inositol 1-phosphate. 1-Phosphatidyl-D-myo-inositol + H2O <=> Inositol 1-phosphate + 1,2-Diacyl-sn-glycerol (R03332, EC 3.1.4.11). Catalysed by phosphatidylinositol phospholipase C, gamma-1: LOC137414833, LOC137426654, PLCG1.
1-Phosphatidyl-D-myo-inositol <=> 1-Phosphatidyl-1D-myo-inositol 3-phosphate. ATP + 1-Phosphatidyl-D-myo-inositol <=> ADP + 1-Phosphatidyl-1D-myo-inositol 3-phosphate (R03362, EC 2.7.1.137). Catalysed by phosphatidylinositol 3-kinase: PIK3C3 (137436369).
1-Phosphatidyl-D-myo-inositol <=> 1-Phosphatidyl-1D-myo-inositol 3-phosphate. 1-Phosphatidyl-1D-myo-inositol 3-phosphate + H2O <=> 1-Phosphatidyl-D-myo-inositol + Orthophosphate (R03363, EC 3.1.3.67). Catalysed by phosphatidylinositol-3,4,5-trisphosphate 3-phosphatase and dual-specificity protein phosphatase PTEN: PTEN (137432789).
1-Phosphatidyl-D-myo-inositol <=> 1-Phosphatidyl-1D-myo-inositol 4-phosphate. 1-Phosphatidyl-1D-myo-inositol 4-phosphate + H2O <=> 1-Phosphatidyl-D-myo-inositol + Orthophosphate (R11680, EC 3.1.3.-). Catalysed by phosphatidylinositol 4-phosphatase: SACM1L (137430330).
D-Glucuronolactone <=> D-Glucarate. D-Glucuronolactone + NAD+ + 2 H2O <=> D-Glucarate + NADH + H+ (R02957, EC 1.2.1.3). Catalysed by aldehyde dehydrogenase family 9 member A1: ALDH9A1.
Indole-3-acetaldehyde <=> Indole-3-acetate. Indole-3-acetaldehyde + NAD+ + H2O <=> Indole-3-acetate + NADH + H+ (R02678, EC 1.2.1.3). Catalysed by aldehyde dehydrogenase family 9 member A1: ALDH9A1.
Nicotinate D-ribonucleotide <=> Nicotinate D-ribonucleoside. Nicotinate D-ribonucleotide + H2O <=> Nicotinate D-ribonucleoside + Orthophosphate (R03346, EC 3.1.3.5). Catalysed by 5'-nucleotidase: LOC137420791, NT5C, LOC137423655, LOC137429536.
NAD+ <=> NADP+. NADPH + NAD+ + H+ <=> NADP+ + NADH + H+ (R13176, EC 7.1.1.1). Catalysed by proton-translocating NAD(P)+ transhydrogenase: NNT (137416441).
dGDP <=> dGTP. dGTP + Pyruvate <=> dGDP + Phosphoenolpyruvate (R01858, EC 2.7.1.40). Catalysed by pyruvate kinase: LOC137434426, LOC137436418.
Links Enzyme N6-(lipoyl)lysine + 4-Methyl-2-oxopentanoate and [Dihydrolipoyllysine-residue (2-methylpropanoyl)transferase] S-(3-methylbutanoyl)dihydrolipoyllysine. 4-Methyl-2-oxopentanoate + Enzyme N6-(lipoyl)lysine <=> [Dihydrolipoyllysine-residue (2-methylpropanoyl)transferase] S-(3-methylbutanoyl)dihydrolipoyllysine + CO2 (R01702, EC 1.2.4.4). Catalysed by 2-oxoisovalerate dehydrogenase E1 component subunit alpha: BCKDHA.
4-Guanidinobutanoate <=> 4-Aminobutanoate. L-Arginine + 4-Aminobutanoate <=> L-Ornithine + 4-Guanidinobutanoate (R01989, EC 2.1.4.1). Catalysed by glycine amidinotransferase: GATM.
Pregnenolone <=> 3beta-Hydroxypregn-5-en-20-one sulfate. Pregnenolone + Sulfate <=> 3beta-Hydroxypregn-5-en-20-one sulfate + H2O (R08942, EC 3.1.6.2). Catalysed by steryl-sulfatase: LOC137435545.
Dehydroepiandrosterone <=> Dehydroepiandrosterone sulfate. Dehydroepiandrosterone sulfate + H2O <=> Dehydroepiandrosterone + Sulfate (R03404, EC 3.1.6.2). Catalysed by steryl-sulfatase: LOC137435545.
Thymidine <=> dTMP. dTMP + H2O <=> Thymidine + Orthophosphate (R01569, EC 3.1.3.5). Catalysed by 5'-nucleotidase: LOC137420791, NT5C, LOC137423655, LOC137429536.
Tetrahydrobiopterin <=> Dihydrobiopterin. Dihydrobiopterin + NADH + H+ <=> Tetrahydrobiopterin + NAD+ (R01793, EC 1.5.1.34). Catalysed by dihydropteridine reductase: QDPR (137420706).
Tetrahydrobiopterin <=> Dihydrobiopterin. Dihydrobiopterin + NADPH + H+ <=> Tetrahydrobiopterin + NADP+ (R01794, EC 1.5.1.34). Catalysed by dihydropteridine reductase: QDPR.
Sphinganine <=> Dihydroceramide. Dihydroceramide + H2O <=> Fatty acid + Sphinganine (R06518, EC 3.5.1.23). Catalysed by dihydroceramidase: ACER3 (137427512).
N-Acylsphingosine <=> Sphingomyelin. Sphingomyelin + H2O <=> N-Acylsphingosine + Choline phosphate (R02541, EC 3.1.4.12). Catalysed by sphingomyelin phosphodiesterase: SMPD1 (137437690).
Galactosylceramide <=> Sulfatide. Sulfatide + H2O <=> Galactosylceramide + Sulfate (R04856, EC 3.1.6.8). Catalysed by arylsulfatase A: ARSA (137420977).
5-Oxoproline <=> L-Glutamate. ATP + 5-Oxoproline + 2 H2O <=> ADP + Orthophosphate + L-Glutamate (R00251, EC 3.5.2.9). Catalysed by 5-oxoprolinase (ATP-hydrolysing): LOC144889275 (144889275).
Propanoate <=> Propanoyl-CoA. ATP + Propanoate + CoA <=> AMP + Diphosphate + Propanoyl-CoA (R00925, EC 6.2.1.1, 6.2.1.17). Catalysed by acetyl-CoA synthetase: ACSS2; propionyl-CoA synthetase: ACSS3 (137412627).
4-Aminobutyraldehyde <=> 4-Aminobutanoate. 4-Aminobutyraldehyde + NADP+ + H2O <=> 4-Aminobutanoate + NADPH + H+ (R01986, EC 1.2.1.3). Catalysed by aldehyde dehydrogenase family 9 member A1: ALDH9A1.
4-Aminobutyraldehyde <=> 4-Aminobutanoate. 4-Aminobutyraldehyde + NAD+ + H2O <=> 4-Aminobutanoate + NADH + H+ (R02549, EC 1.2.1.3). Catalysed by aldehyde dehydrogenase family 9 member A1: ALDH9A1.
1-Organyl-2-lyso-sn-glycero-3-phosphocholine <=> 1-Radyl-2-acyl-sn-glycero-3-phosphocholine. 1-Radyl-2-acyl-sn-glycero-3-phosphocholine + H2O <=> 1-Organyl-2-lyso-sn-glycero-3-phosphocholine + Carboxylate (R07387, EC 3.1.1.4). Catalysed by secretory phospholipase A2: PLA2G12B.
D-Glucose 6-phosphate <=> 1D-myo-Inositol 3-phosphate (R07324, EC 5.5.1.4). Catalysed by myo-inositol-1-phosphate synthase: ISYNA1 (137414812).
Lactosylceramide <=> Lactosylceramide sulfate. Lactosylceramide sulfate + H2O <=> Lactosylceramide + Sulfate (R12961, EC 3.1.6.8). Catalysed by arylsulfatase A: ARSA.
Cys-Gly <=> Glycine + L-Cysteine. Cys-Gly + H2O <=> L-Cysteine + Glycine (R00899, EC 3.4.11.1). Catalysed by leucyl aminopeptidase: LOC137423738 (137423738).
R-S-Cysteinylglycine <=> S-Substituted L-cysteine. R-S-Cysteinylglycine + H2O <=> S-Substituted L-cysteine + Glycine (R04951, EC 3.4.11.1). Catalysed by leucyl aminopeptidase: LOC137423738.
Glutathione disulfide <=> Glutathione. 2 Glutathione + NADP+ <=> Glutathione disulfide + NADPH + H+ (R00115, EC 1.8.1.7). Catalysed by glutathione reductase (NADPH): GSR (137431295).
Deoxycytidine <=> dCMP. dCMP + H2O <=> Deoxycytidine + Orthophosphate (R01664, EC 3.1.3.5). Catalysed by 5'-nucleotidase: LOC137420791, NT5C, LOC137423655, LOC137429536.
Imidazole-4-acetaldehyde <=> Imidazole-4-acetate. Imidazole-4-acetaldehyde + NAD+ + H2O <=> Imidazole-4-acetate + NADH + H+ (R04065, EC 1.2.1.3). Catalysed by aldehyde dehydrogenase family 9 member A1: ALDH9A1.
Arachidonate <=> Phosphatidylcholine. Phosphatidylcholine + H2O <=> 1-Acyl-sn-glycero-3-phosphocholine + Arachidonate (R01317, EC 3.1.1.4). Catalysed by secretory phospholipase A2: PLA2G12B.
Nicotinamide-beta-riboside <=> Nicotinamide D-ribonucleotide. Nicotinamide D-ribonucleotide + H2O <=> Nicotinamide-beta-riboside + Orthophosphate (R02323, EC 3.1.3.5). Catalysed by 5'-nucleotidase: LOC137420791, NT5C, LOC137423655, LOC137429536.
Deoxyuridine <=> dUMP. dUMP + H2O <=> Deoxyuridine + Orthophosphate (R02102, EC 3.1.3.5). Catalysed by 5'-nucleotidase: LOC137420791, NT5C, LOC137423655, LOC137429536.
(R)-Lactaldehyde <=> Methylglyoxal. (R)-Lactaldehyde + NAD+ <=> Methylglyoxal + NADH + H+ (R02527, EC 1.1.1.79). Catalysed by glyoxylate/hydroxypyruvate reductase: GRHPR.
Leukotriene B4 <=> Leukotriene A4. Leukotriene A4 + H2O <=> Leukotriene B4 (R03057, EC 3.3.2.6). Catalysed by leukotriene-A4 hydrolase: LTA4H (137436518).
4-Trimethylammoniobutanal <=> 4-Trimethylammoniobutanoate. 4-Trimethylammoniobutanal + NAD+ + H2O <=> 4-Trimethylammoniobutanoate + NADH + H+ (R03283, EC 1.2.1.3, 1.2.1.47). Catalysed by aldehyde dehydrogenase family 9 member A1: ALDH9A1.
L-Selenocysteine <=> L-Alanine + Hydrogen selenide. L-Selenocysteine + Reduced acceptor <=> Hydrogen selenide + L-Alanine + Acceptor (R03599, EC 4.4.1.16). Catalysed by selenocysteine lyase: SCLY (137425861).
Linoleate <=> Phosphatidylcholine. Phosphatidylcholine + H2O <=> 1-Acyl-sn-glycero-3-phosphocholine + Linoleate (R07064, EC 3.1.1.4). Catalysed by secretory phospholipase A2: PLA2G12B.
Phosphatidylinositol-3,4,5-trisphosphate <=> 1-Phosphatidyl-D-myo-inositol 4,5-bisphosphate. Phosphatidylinositol-3,4,5-trisphosphate + H2O <=> 1-Phosphatidyl-D-myo-inositol 4,5-bisphosphate + Orthophosphate (R04513, EC 3.1.3.67). Catalysed by phosphatidylinositol-3,4,5-trisphosphate 3-phosphatase and dual-specificity protein phosphatase PTEN: PTEN.
Phosphatidylinositol-3,4,5-trisphosphate <=> 1-Phosphatidyl-D-myo-inositol 4,5-bisphosphate. ATP + 1-Phosphatidyl-D-myo-inositol 4,5-bisphosphate <=> ADP + Phosphatidylinositol-3,4,5-trisphosphate (R04545, EC 2.7.1.153). Catalysed by phosphatidylinositol-4,5-bisphosphate 3-kinase catalytic subunit alpha/beta/delta: PIK3CA (137412919).
5-Hydroxyindoleacetaldehyde <=> 5-Hydroxyindoleacetate. 5-Hydroxyindoleacetaldehyde + NAD+ + H2O <=> 5-Hydroxyindoleacetate + H+ + NADH (R04903, EC 1.2.1.3). Catalysed by aldehyde dehydrogenase family 9 member A1: ALDH9A1.
1-(1-Alkenyl)-sn-glycero-3-phosphoethanolamine <=> O-1-Alk-1-enyl-2-acyl-sn-glycero-3-phosphoethanolamine. O-1-Alk-1-enyl-2-acyl-sn-glycero-3-phosphoethanolamine + H2O <=> 1-(1-Alkenyl)-sn-glycero-3-phosphoethanolamine + Carboxylate (R07379, EC 3.1.1.4). Catalysed by secretory phospholipase A2: PLA2G12B.
1-(1-Alkenyl)-sn-glycero-3-phosphoethanolamine <=> 1-(1-Alkenyl)-sn-glycero-3-phosphate. 1-(1-Alkenyl)-sn-glycero-3-phosphoethanolamine + H2O <=> 1-(1-Alkenyl)-sn-glycero-3-phosphate + Ethanolamine (R07388, EC 3.1.4.39). Catalysed by lysophospholipase D: LOC137423761 (137423761).
9-cis-Retinal <=> 9-cis-Retinoic acid. 9-cis-Retinal + NAD+ + H2O <=> 9-cis-Retinoic acid + NADH + H+ (R08385, EC 1.2.1.36). Catalysed by retinal dehydrogenase: LOC137421011.
Links Long-chain acyl-CoA and CoA. Long-chain acyl-CoA + H2O <=> Long-chain fatty acid + CoA (R09450, EC 3.1.2.2). Catalysed by acyl-coenzyme A thioesterase 7: ACOT7.
Phosphatidylinositol-3,4,5-trisphosphate <=> 1-Phosphatidyl-1D-myo-inositol 3,4-bisphosphate. Phosphatidylinositol-3,4,5-trisphosphate + H2O <=> 1-Phosphatidyl-1D-myo-inositol 3,4-bisphosphate + Orthophosphate (R09827, EC 3.1.3.86). Catalysed by phosphatidylinositol-3,4,5-trisphosphate 5-phosphatase 2: LOC137435134 (137435134).
1-Phosphatidyl-1D-myo-inositol 5-phosphate <=> 1-Phosphatidyl-D-myo-inositol 4,5-bisphosphate. ATP + 1-Phosphatidyl-1D-myo-inositol 5-phosphate <=> ADP + 1-Phosphatidyl-D-myo-inositol 4,5-bisphosphate (R05803, EC 2.7.1.149). Catalysed by 1-phosphatidylinositol-5-phosphate 4-kinase: LOC137430589 (137430589), LOC137431051 (137431051).

[Other genes on the map]
UQCRH (137417673): ubiquinol-cytochrome c reductase subunit 6 [K00416]
ATP5F1A (137421950): F-type H+-transporting ATPase subunit alpha [K02132]
ATP5F1B (137437496): F-type H+-transporting ATPase subunit beta [K02133; EC 7.1.2.2]
ATP5F1D (137421590): F-type H+-transporting ATPase subunit delta [K02134]
ATP5F1C (137424929): F-type H+-transporting ATPase subunit gamma [K02136]
ATP5PD (137434403): F-type H+-transporting ATPase subunit d [K02138]
ATP6V1H (137427793): V-type H+-transporting ATPase subunit H [K02144]
LOC137428684 (137428684): V-type H+-transporting ATPase subunit H [K02144]
ATP6V1B2 (137420912): V-type H+-transporting ATPase subunit B [K02147]
ATP6V1E1 (137427613): V-type H+-transporting ATPase subunit E [K02150]
ATP6V0E1 (137423731): V-type H+-transporting ATPase subunit e [K02153]
LOC137415338 (137415338): V-type H+-transporting ATPase subunit a [K02154]
COX6C (137432658): cytochrome c oxidase subunit 6c [K02268]
LOC137412335 (137412335): cytochrome c oxidase subunit 7b [K02271]
ATP6V0B (137423692): V-type H+-transporting ATPase 21kDa proteolipid subunit [K03661]
NDUFA3 (137423387): NADH dehydrogenase (ubiquinone) 1 alpha subcomplex subunit 3 [K03947]
NDUFA8 (137422966): NADH dehydrogenase (ubiquinone) 1 alpha subcomplex subunit 8 [K03952]
NDUFB3 (137415957): NADH dehydrogenase (ubiquinone) 1 beta subcomplex subunit 3 [K03959]
NDUFB8 (137432694): NADH dehydrogenase (ubiquinone) 1 beta subcomplex subunit 8 [K03964]
PIGK (137432717): GPI-anchor transamidase subunit K [K05290]
NDUFA13 (137420798): NADH dehydrogenase (ubiquinone) 1 alpha subcomplex subunit 13 [K11353]

[Modules complete in this genome]
Lactosylceramide biosynthesis (M00066)
Glycosaminoglycan biosynthesis, heparan sulfate backbone (M00059)
Betaine metabolism, animals, betaine => glycine (M00974)
